# 2-Oxocarboxylic acid metabolism - Gavia stellata (red-throated loon)
KEGG pathway gste01210
Organism: Gavia stellata (red-throated loon) (Eukaryotes > Animals > Birds > other Neoaves)
The steps and any description are KEGG's general ones. This genome's genes are matched to them by orthology.
Only part of this genome's gene assignments is listed here.
Class: Pathway map

2-Oxocarboxylic acids, also called 2-oxo acids and alpha-keto acids, are the most elementary set of metabolites that includes pyruvate (2-oxopropanoate), 2-oxobutanoate, oxaloacetate (2-oxosuccinate) and 2-oxoglutarate. This diagram illustrates the architecture of chain extension and modification reaction modules for 2-oxocarboxylic acids. The chain extension module RM001 is a tricarboxylic pathway where acetyl-CoA derived carbon is used to extend the chain length by one. The chain modification modules RM002 (including RM032) and RM033, together with a reductive amination step (RC00006 or RC00036), generate basic and branched-chain amino acids, respectively. The modification module RM030 is used in the biosynthesis of glucosinolates, a class of plant secondary metabolites, for conversion to oxime followed by addition of thio-glucose moiety. Furthermore, the chain extension from 2-oxoadipate to 2-oxosuberate is followed by coenzyme B biosynthesis in methonogenic archaea.

Citrate cycle, first carbon oxidation, oxaloacetate => 2-oxoglutarate (module M00010, partly present)
1. Oxaloacetate + Acetyl-CoA => Citrate. Reaction R00351.
2. Citrate => Isocitrate. Citrate <=> cis-Aconitate + H2O (R01325, EC 4.2.1.3). Catalysed by aconitate hydratase: ACO1 (104250781), ACO2 (104256477). Then: Isocitrate <=> cis-Aconitate + H2O (R01900, EC 4.2.1.3). Catalysed by aconitate hydratase: ACO1, ACO2. Alternatively: Citrate <=> Isocitrate (R01324, EC 4.2.1.3). Catalysed by aconitate hydratase: ACO1, ACO2.
3. Isocitrate => 2-Oxoglutarate. Isocitrate + NADP+ <=> Oxalosuccinate + NADPH + H+ (R01899, EC 1.1.1.42). Catalysed by isocitrate dehydrogenase: IDH1 (104256880). Then: Oxalosuccinate <=> 2-Oxoglutarate + CO2 (R00268, EC 1.1.1.42). Catalysed by isocitrate dehydrogenase: IDH1. Alternatively: Isocitrate + NADP+ <=> 2-Oxoglutarate + CO2 + NADPH + H+ (R00267, EC 1.1.1.42). Catalysed by isocitrate dehydrogenase: IDH1. Alternatively: Isocitrate + NAD+ <=> 2-Oxoglutarate + CO2 + NADH + H+ (R00709, EC 1.1.1.41). Catalysed by isocitrate dehydrogenase (NAD+): IDH3A (104251806), IDH3B (104260046).

Further reactions
- 3-Methyl-2-oxobutanoic acid <=> L-Valine. L-Valine + 2-Oxoglutarate <=> 3-Methyl-2-oxobutanoic acid + L-Glutamate (R01214, EC 2.6.1.42). Catalysed by branched-chain amino acid aminotransferase: BCAT1 (104264766).
- (S)-3-Methyl-2-oxopentanoic acid <=> L-Isoleucine. L-Isoleucine + 2-Oxoglutarate <=> (S)-3-Methyl-2-oxopentanoic acid + L-Glutamate (R02199, EC 2.6.1.42). Catalysed by branched-chain amino acid aminotransferase: BCAT1.
- 2-Oxoglutarate <=> L-Glutamate. L-Alanine + 2-Oxoglutarate <=> Pyruvate + L-Glutamate (R00258, EC 2.6.1.2). Catalysed by alanine transaminase: GPT2 (104262090).
- Links 2-Oxoglutarate + L-Phenylalanine and L-Glutamate + Phenylpyruvate. L-Phenylalanine + 2-Oxoglutarate <=> Phenylpyruvate + L-Glutamate (R00694, EC 2.6.1.1). Catalysed by aspartate aminotransferase, cytoplasmic: GOT1 (104258146); aspartate aminotransferase, mitochondrial: GOT2 (104256835).
- Links 2-Oxoglutarate + L-Tyrosine and L-Glutamate + 3-(4-Hydroxyphenyl)pyruvate. L-Tyrosine + 2-Oxoglutarate <=> 3-(4-Hydroxyphenyl)pyruvate + L-Glutamate (R00734, EC 2.6.1.1). Catalysed by aspartate aminotransferase, cytoplasmic: GOT1; aspartate aminotransferase, mitochondrial: GOT2.
- 2-Oxoglutarate => Succinyl-CoA. 2-Oxoglutarate + CoA + NAD+ <=> Succinyl-CoA + CO2 + NADH + H+ (R08549, EC 1.2.1.105). Catalysed by 2-oxoglutarate dehydrogenase E1 component: OGDHL (104254908), OGDH (104263793); dihydrolipoyl dehydrogenase: DLD (104256010); 2-oxoglutarate dehydrogenase E2 component (dihydrolipoamide succinyltransferase): DLST (104262172).
- 2-Oxoadipate => Glutaryl-CoA. 2-Oxoadipate + CoA + NAD+ <=> Glutaryl-CoA + CO2 + NADH + H+ (R01933, EC 1.2.1.-). Catalysed by dihydrolipoyl dehydrogenase: DLD; 2-oxoglutarate dehydrogenase E2 component (dihydrolipoamide succinyltransferase): DLST; 2-oxoadipate dehydrogenase E1 component: DHTKD1 (104251226).
- 2-Oxoadipate <=> L-2-Aminoadipate. L-2-Aminoadipate + 2-Oxoglutarate <=> 2-Oxoadipate + L-Glutamate (R01939, EC 2.6.1.39). Catalysed by kynurenine/2-aminoadipate aminotransferase: AADAT (104254851).
- Pyruvate => Acetyl-CoA. Pyruvate + CoA + NAD+ <=> Acetyl-CoA + CO2 + NADH + H+ (R00209, EC 1.2.1.104). Catalysed by pyruvate dehydrogenase E1 component subunit alpha: PDHA1 (104263001); pyruvate dehydrogenase E1 component subunit beta: PDHB (104251757); dihydrolipoyl dehydrogenase: DLD; pyruvate dehydrogenase E2 component (dihydrolipoyllysine-residue acetyltransferase): DLAT (104250927).
- 3-Methyl-2-oxobutanoic acid => 2-Methylpropanoyl-CoA. 3-Methyl-2-oxobutanoic acid + CoA + NAD+ <=> 2-Methylpropanoyl-CoA + CO2 + NADH + H+ (R01210, EC 1.2.1.25). Catalysed by 2-oxoisovalerate dehydrogenase E1 component subunit beta: BCKDHB (104255243); dihydrolipoyl dehydrogenase: DLD; 2-oxoisovalerate dehydrogenase E2 component (dihydrolipoyl transacylase): DBT (104252147).
- 2-Oxobutanoate <=> (S)-2-Aminobutanoate. (S)-2-Aminobutanoate + 2-Oxoglutarate <=> 2-Oxobutanoate + L-Glutamate (R10991, EC 2.6.1.42). Catalysed by branched-chain amino acid aminotransferase: BCAT1.
- 2-Oxobutanoate <=> (S)-2-Aminobutanoate. L-Alanine + 2-Oxobutanoate <=> Pyruvate + (S)-2-Aminobutanoate (R10992, EC 2.6.1.44). Catalysed by alanine-glyoxylate transaminase / (R)-3-amino-2-methylpropionate-pyruvate transaminase: AGXT2 (104255249).
- (S)-3-Methyl-2-oxopentanoic acid => (S)-2-Methylbutanoyl-CoA. (S)-3-Methyl-2-oxopentanoic acid + CoA + NAD+ <=> (S)-2-Methylbutanoyl-CoA + CO2 + NADH + H+ (R03171, EC 1.2.1.25). Catalysed by 2-oxoisovalerate dehydrogenase E1 component subunit beta: BCKDHB; dihydrolipoyl dehydrogenase: DLD; 2-oxoisovalerate dehydrogenase E2 component (dihydrolipoyl transacylase): DBT.
- Oxaloacetate <=> L-Aspartate. L-Aspartate + 2-Oxoglutarate <=> Oxaloacetate + L-Glutamate (R00355, EC 2.6.1.1). Catalysed by aspartate aminotransferase, cytoplasmic: GOT1; aspartate aminotransferase, mitochondrial: GOT2.
- 4-Methyl-2-oxopentanoate <=> L-Leucine. L-Leucine + 2-Oxoglutarate <=> 4-Methyl-2-oxopentanoate + L-Glutamate (R01090, EC 2.6.1.42). Catalysed by branched-chain amino acid aminotransferase: BCAT1.
- 4-Methyl-2-oxopentanoate => 3-Methylbutanoyl-CoA. 4-Methyl-2-oxopentanoate + CoA + NAD+ <=> 3-Methylbutanoyl-CoA + CO2 + NADH + H+ (R01651, EC 1.2.1.25). Catalysed by 2-oxoisovalerate dehydrogenase E1 component subunit beta: BCKDHB; dihydrolipoyl dehydrogenase: DLD; 2-oxoisovalerate dehydrogenase E2 component (dihydrolipoyl transacylase): DBT.
- L-Alanine <=> Pyruvate. L-Alanine + Glyoxylate <=> Pyruvate + Glycine (R00369, EC 2.6.1.44). Catalysed by alanine-glyoxylate transaminase / (R)-3-amino-2-methylpropionate-pyruvate transaminase: AGXT2.
- Links 2-Oxo-5-methylthiopentanoic acid and Homomethionine. 2-Oxo-5-methylthiopentanoic acid + L-Amino acid <=> Homomethionine + 2-Oxo acid (R08622, EC 2.6.1.-). Catalysed by branched-chain amino acid aminotransferase: BCAT1.
- Links 2-Oxo-6-methylthiohexanoic acid and Dihomomethionine. 2-Oxo-6-methylthiohexanoic acid + L-Amino acid <=> Dihomomethionine + 2-Oxo acid (R08626, EC 2.6.1.-). Catalysed by branched-chain amino acid aminotransferase: BCAT1.

Modules complete in this genome
- Citrate cycle, second carbon oxidation, 2-oxoglutarate => oxaloacetate (M00011)
- Pyruvate oxidation, pyruvate => acetyl-CoA (M00307)

Related pathways
- Citrate cycle (TCA cycle); Arginine biosynthesis; Alanine, aspartate and glutamate metabolism; Glycine, serine and threonine metabolism; Cysteine and methionine metabolism; Valine, leucine and isoleucine biosynthesis; Lysine degradation; Pyruvate metabolism; Propanoate metabolism
